1316411.3 (emmamglass/Bacterial_Pathogens_GENRE_Database), a genome-scale metabolic model of Streptococcus sp. HSISS2: subsystems with one or two reactions
The model file names no subsystems; reactions are grouped by the subsystem or pathway that their identifiers have in BiGG, VMH, KEGG or MetaCyc, so a group may be only a fragment of its pathway.
The model names genes by KEGG entries, such as strs:SSAL8618_04970. These are probably homologs, not this organism's own genes.

- FMN + NADPH + H+ ⇌ FMNH2 + NADP in the cytosol. FMN reductase (EC 1.5.1.-, 1.5.1.29, 1.5.1.38), encoded by strs:SSAL8618_04970.
- NAD + FMNH2 ⇌ NADH + FMN + H+ in the cytosol. FMNH2:NAD+ oxidoreductase (EC 1.5.1.-, 1.5.1.29, 1.5.1.39), encoded by lje:BUE77_07795.
Subsystem: Butirosin and neomycin biosynthesis

- 5-Hydroxyferuloyl-CoA + S-Adenosyl-L-methionine ⇌ Sinapoyl-CoA + S-Adenosyl-homocysteine + H+ in the cytosol. S-Adenosyl-L-Methionine:Caffeoyl-Coa 3-O-Methyltransferase (EC 2.1.1.104), encoded by cbae:COR50_09245.
- beta-D-Glucosyl-2-coumarinate + H2O ⇌ 2-Coumarinate + beta-D-Glucose in the cytosol. Beta-D-Glucosyl-2-Coumarinate Glucohydrolase (EC 3.2.1.21), encoded by now:GBF35_11770.
Subsystem: Phenylpropanoid biosynthesis

- NADP + Propionyl-CoA ⇌ Acrylyl-CoA + NADPH + H+ in the cytosol. Propanoyl-Coa:Nadp+ 2-Oxidoreductase, Nucleus (EC 1.3.1.-, 1.3.1.84), encoded by kur:ASO14_1524.
Subsystem: Carbon fixation pathways in prokaryotes

- GM2 + H2O ⇌ N-Acetyl-beta-D-galactosamine + GM3 in the cytosol. N-Acetyl-D-galactosaminyl-(N-acetylneuraminyl)-D-galactosyl-D- glucosylceramide N-acetylhexosaminohydrolase (EC 3.2.1.52), encoded by agi:FSB73_02400.
Subsystem: Glycosphingolipid biosynthesis - ganglio series

- L-Galactose + NAD ⇌ L-Galactono-1,4-lactone + NADH + H+ in the cytosol. L-Galactose:Nad+ 1-Oxidoreductase (EC 1.1.1.122, 1.1.1.316), encoded by smd:Smed_3152.
Subsystem: Ascorbate and aldarate metabolism

- Penam + H2O ⇌ Penicilloic acid + H+ in the cytosol. Penicillin hydrolase (EC 3.5.2.6), encoded by stl:stu0721 or sth:STH935 or stj:SALIVA_0775.
Subsystem: Penicillin and cephalosporin biosynthesis

- Chloroacetic acid + H2O ⇌ Cl- + H+ + Glycolate in the cytosol. Chloroacetic acid halidohydrolase (EC 3.8.1.2, 3.8.1.3), encoded by lsl:LSL_0676.
- 4-Chlorocatechol + O2 → 5-Chloro-2-hydroxymuconic semialdehyde + H+ in the cytosol. rxn03706 (EC 1.13.11.2), encoded by seqi:A6J79_09520 or emu:EMQU_2386.
Subsystem: Chlorocyclohexane and chlorobenzene degradation

- cis-3-Chloro-2-propene-1-ol + NAD ⇌ cis-3-Chloroallyl aldehyde + NADH + H+ in the cytosol. cis-3-Chloro-2-propene-1-ol:NAD+ oxidoreductase (EC 1.1.1.1), encoded by seqi:A6J79_02320 or lfu:HR49_11570 or ssah:HSISS4_01053 or ssr:SALIVB_2019 or stl:stu0936 or stc:str0936.
Subsystem: Chloroalkane and chloroalkene degradation

- (2-Naphthyl)methanol + NAD ⇌ 2-Naphthaldehyde + NADH + H+ in the cytosol. Alcohol:Nad+ Oxidoreductase (EC 1.1.1.1), encoded by seqi:A6J79_02320 or lfu:HR49_11570 or ssah:HSISS4_01053 or ssr:SALIVB_2019 or stl:stu0936 or stc:str0936.
- 1-Naphthalenemethanol + NAD ⇌ 1-Naphthaldehyde + NADH + H+ in the cytosol. 1-Hydroxymethylnaphthalene:Nad+ Oxidoreductase (EC 1.1.1.1), encoded by seqi:A6J79_02320 or lfu:HR49_11570 or ssah:HSISS4_01053 or ssr:SALIVB_2019 or stl:stu0936 or stc:str0936.
Subsystem: Naphthalene degradation

- 3,4-Dihydroxymandelaldehyde + NADH + H+ ⇌ 3,4-Dihydroxyphenylethyleneglycol + NAD in the cytosol. 3,4-Dihydroxyphenylglycolaldehyde Reductase (EC 1.1.1.1), encoded by seqi:A6J79_02320 or lfu:HR49_11570 or ssah:HSISS4_01053 or ssr:SALIVB_2019 or stl:stu0936 or stc:str0936.
Subsystem: Tyrosine metabolism

- 2 GSH + 15(S)-HPETE → Oxidized glutathione + 15(S)-HETE + H2O in the cytosol. Glutathione: 15-HPETE oxidoreductase (EC 1.11.1.9), encoded by strs:SSAL8618_06775.
- 5(S)-HPETE + 2 GSH → 5-HETE + H2O + Oxidized glutathione in the cytosol. Glutathione: 5-HPETE oxidoreductase (EC 1.11.1.9), encoded by strs:SSAL8618_06775.
Subsystem: Arachidonic acid metabolism

- Glycerone + Phosphoenolpyruvate → Pyruvate + Glycerone-phosphate in the cytosol. Phosphoenolpyruvate:glycerone phosphotransferase (EC 2.7.1.121), encoded by ssah:HSISS4_01256 or stj:SALIVA_1418 or cai:Caci_1098 or ssah:HSISS4_01257 or ssg:Selsp_0010.
Subsystem: glycerol degradation V

- NAD + CoA + Pyruvate ⇌ NADH + CO2 + Acetyl-CoA in the cytosol. Pyruvate Dehydrogenase (EC 1.2.1.-, 1.2.1.M10, 1.2.4.1), encoded by salt:AO058_01055 or seqi:A6J79_08000 or stc:str1051 or ssah:HSISS4_00911 or ssah:HSISS4_00913 or strs:SSAL8618_03795 or strs:SSAL8618_05325 or ppd:Ppro_1027 or stj:SALIVA_0699.
Subsystem: pyruvate fermentation to acetate and lactate I

- (R)-Lipoic acid + ATP → PPi + Lipoyl-AMP in the cytosol. ATP:lipoate adenylyltransferase (EC 2.7.7.63), encoded by ssr:SALIVB_1043.
- Lipoyl-AMP + Apoprotein ⇌ Protein N6-(lipoyl)lysine + AMP + 2 H+ in the cytosol. rxn07585 (EC 2.7.7.63), encoded by ssr:SALIVB_1043.
Subsystem: Lipoic acid metabolism

- ATP + Acetate ⇌ ADP + Acetylphosphate in the cytosol. Acetate Kinase (Ec:2.7.2.1) (EC 2.7.2.15), encoded by ssr:SALIVB_1994 or achr:C2U31_11105.
- Phosphate + Acetyl-CoA ⇌ CoA + Acetylphosphate in the cytosol. Acetyl-Coa:Phosphate Acetyltransferase (EC 2.3.1.8), encoded by seqi:A6J79_10080.
Subsystem: Taurine and hypotaurine metabolism

- tRNA + DMAPP ⇌ tRNA containing 6-isopentenyladenosine + PPi in the cytosol. delta2-isopentenyl-diphosphate:tRNA isopentenyltransferase (EC 2.5.1.75), encoded by stu:STH8232_1374.
Subsystem: Zeatin biosynthesis

- H2O + 3-phosphoadenylylsulfate → Phosphate + APS in the cytosol. 3'-Phospho-5'-Adenylyl Sulfate 3'-Phosphohydrolase (EC 3.1.3.7), encoded by lpw:LpgJCM5343_04160 or strs:SSAL8618_06225.
Subsystem: Sulfur metabolism

- D-fructose-6-phosphate + Glyceraldehyde3-phosphate ⇌ D-Xylulose5-phosphate + D-Erythrose4-phosphate in the cytosol. Transketolase, Putative (EC 2.2.1.1), encoded by ssr:SALIVB_1600.
- D-Erythrose4-phosphate + Glycerone-phosphate ⇌ Sedoheptulose 1,7-bisphosphate in the cytosol. Sedoheptulose 1,7-Bisphosphate D-Glyceraldehyde-3-Phosphate-Lyase (EC 4.1.2.-, 4.1.2.13), encoded by ssr:SALIVB_2030.
Subsystem: Carbon fixation in photosynthetic organisms

- UDP-N-acetylglucosamine + Undecaprenylphosphate ⇌ Undecaprenyl diphospho N-acetyl-glucosamine + UMP in the cytosol. Udp-N-Acetyl-D-Glucosamine:Undecaprenyl-Phosphate N-Acetyl-D-Glucosamine Phosphotransferase (EC 2.7.8.33), encoded by ssah:HSISS4_00129.
Subsystem: enterobacterial common antigen biosynthesis

- Molybdopterin + ATP ⇌ 5'-O-{[({[(5aR,8R,9aR)-2-amino-4-oxo-6-sulfanyl-7-sulfido-3,5,5a,8,9a,10-hexahydro-4H-pyrano[3,2-g]pteridin-8-yl]methoxy}phosphinato)oxy]phosphinato}adenosine + PPi in the cytosol. ATP:molybdopterin adenylyltransferase (EC 2.7.7.75), encoded by rpne:NCTC8284_03738.
- Molybdate + 5'-O-{[({[(5aR,8R,9aR)-2-amino-4-oxo-6-sulfanyl-7-sulfido-3,5,5a,8,9a,10-hexahydro-4H-pyrano[3,2-g]pteridin-8-yl]methoxy}phosphinato)oxy]phosphinato}adenosine + H+ ⇌ Mo-molybdopterin + H2O + AMP in the cytosol. Adenylyl-Molybdopterin:Molybdate Molybdate Transferase (Amp-Forming) (EC 2.10.1.1), encoded by aai:AARI_04680 or iva:Isova_2221.
Subsystem: molybdenum cofactor biosynthesis

- 3-Ketolactose + H2O ⇌ beta-D-Glucose + 3-Keto-beta-D-galactose in the cytosol. 3-Ketolactose Hydrolase (EC 3.2.1.23), encoded by ssah:HSISS4_01237 or stf:Ssal_00777.
Subsystem: lactose degradation II

- O-Acetyl-L-serine + Selenide ⇌ Acetate + Selenocysteine in the cytosol. O3-Acetyl-L-serine acetate-lyase (adding hydrogen sulfide) (EC 2.5.1.47), encoded by ssr:SALIVB_0363.
Subsystem: superpathway of seleno-compound metabolism

- H+ + H2CO3 ⇌ H2O + CO2 in the cytosol. Carbonic acid hydro-lyase (EC 4.2.1.1), encoded by ssr:SALIVB_1778 or ssr:SALIVB_1960.
Subsystem: cyanate degradation

- KDO + CTP → CMP-KDO + PPi + H+ in the cytosol. CTP:3-deoxy-D-manno-octulosonate cytidylyltransferase (EC 2.7.7.38), encoded by lyj:FKV23_08795.
- UDP-2,3-bis(3-hydroxytetradecanoyl)glucosamine + Lipid X ⇌ Lipid A disaccharide + UDP in the cytosol. Udp-2,3-Bis(3-Hydroxytetradecanoyl)Glucosamine:2,3-Bis-(3-Hydroxytetradecanoyl)-Alpha-D-Glucosaminyl-1-Phosphate 2,3-Bis(3-Hydroxytetradecanoyl)-Glucosaminyltransferase (EC 2.4.1.182), encoded by bacc:BRDCF_p905.
Subsystem: Lipopolysaccharide biosynthesis

- N6,N6,O-Trimethylpuromycin-5'-phosphate + Acetyl-CoA → N-Acetyl-N6,N6,O-tridemethylpuromycin-5'-phosphate + CoA + H+ in the cytosol. rxn03942 (EC 2.3.-.-), encoded by ag:AAA64928.
Subsystem: Puromycin biosynthesis

- Acrylamide + H2O → Acrylate + NH3 in the cytosol. Acrylamidase (EC 3.5.1.4), encoded by vei:Veis_0353 or fbt:D770_25305 or seqi:A6J79_08240 or lagg:B0E33_10030.
- 3-Vinylcatechol + O2 → 2-Hydroxy-6-oxoocta-2,4,7-trienoate + H+ in the cytosol. rxn03704 (EC 1.13.11.2), encoded by seqi:A6J79_09520 or emu:EMQU_2386.
Subsystem: Styrene degradation

- Isochorismate → SALC + Pyruvate in the cytosol. Isochorismate Pyruvate-Lyase (Salicylate-Forming) (EC 4.2.99.21), encoded by stn:STND_1528.
Subsystem: Biosynthesis of siderophore group nonribosomal peptides

- Citronellyl-CoA + A ⇌ Geranoyl-CoA + AH2 in the cytosol. rxn07878 (EC 1.3.99.-), encoded by pmk:MDS_2026.
Subsystem: Geraniol degradation

- Androstenedione + A ⇌ 1,4-Androstadiene-3,17-dione + AH2 in the cytosol. androstenedione:acceptor Delta1-oxidoreductase (EC 1.3.99.4), encoded by psim:KR76_01140.
Subsystem: Steroid degradation

- Dolichyl phosphate + H+ + GDP-mannose ⇌ Dolichyl phosphate D-mannose + GDP in the cytosol. GDPmannose:dolichyl-phosphate O-beta-D-mannosyltransferase (EC 2.4.1.83), encoded by kbs:EPA93_22615 or mag:amb1082.
Subsystem: N-Glycan biosynthesis

- Ornithine ⇌ D-Ornithine in the cytosol. Ornithine Racemase (EC 5.1.1.10, 5.1.1.12, 5.1.1.9), encoded by cfm:BJL90_14545.
Subsystem: D-Arginine and D-ornithine metabolism

- 2-Oxepanone + H2O → 6-Hydroxyhexanoate + H+ in the cytosol. epsilon-Caprolactone lactonohydrolase (EC 3.1.1.-, 3.1.1.17), encoded by lmoi:VV02_08280.
Subsystem: Caprolactam degradation

- H2O + Trehalose 6-phosphate ⇌ beta-D-Glucose + beta-D-Glucose 6-phosphate in the cytosol. R06113 (EC 3.2.1.122, 3.2.1.93), encoded by ssah:HSISS4_01785.
Subsystem: trehalose degradation I (low osmolarity)

- 3-Hydroxypropanoyl-CoA ⇌ H2O + Acrylyl-CoA in the cytosol. 3-Hydroxypropionyl-CoA hydro-lyase (EC 4.2.1.116, 4.2.1.17), encoded by dex:HWD60_13890.
Subsystem: beta-Alanine metabolism

- 3-Hydroxybutanoyl-CoA ⇌ H2O + Crotonyl-CoA in the cytosol. Atech2 (EC 4.2.1.119, 4.2.1.17, 4.2.1.55), encoded by dex:HWD60_13890.
Subsystem: unsaturated, even numbered fatty acid beta-oxidation

- NAD + CoA + 2-Oxoglutarate ⇌ NADH + CO2 + Succinyl-CoA in the cytosol. 2-Oxoglutarate dehydrogenase complex (EC 1.2.1.M9, 1.2.4.2, 1.8.1.4), encoded by strs:SSAL8618_03795 or strs:SSAL8618_05325.
Subsystem: superpathway of cytosolic glycolysis (plants), pyruvate dehydrogenase and TCA cycle

- H2O + (R)-Prunasin ⇌ Mandelonitrile + ALPHA-D-GLUCOSE in the cytosol. (R)-Prunasin beta-D-glucohydrolase (EC 3.2.1.118), encoded by now:GBF35_11770.
- (R)-Prunasin + ALPHA-D-GLUCOSE ⇌ (R)-Amygdalin + H2O in the cytosol. amygdalin beta-glucosidase (EC 3.2.1.117), encoded by now:GBF35_11770.
Subsystem: Cyanoamino acid metabolism

- BIOT + ATP → Biotinyl-5-AMP + PPi in the cytosol. Biotin:CoA ligase (AMP-forming) (EC 6.2.1.11, 6.3.4.10, 6.3.4.11), encoded by stj:SALIVA_0965 or stc:str1173 or wci:WS105_0555.
- Apo-[carboxylase] + Biotinyl-5-AMP ⇌ AMP + 2 H+ + Holo-[carboxylase] in the cytosol. Biotinyl-5'-AMP:apo-[carboxylase] ligase (AMP-forming) (EC 6.3.4.10, 6.3.4.11, 6.3.4.15), encoded by stj:SALIVA_0965 or stc:str1173 or wci:WS105_0555.
Subsystem: Biotin metabolism

- H2O + Acetyl-CoA + Acetoacetyl-CoA → CoA + H+ + HMG-CoA in the cytosol. Hydroxymethylglutaryl Coa Synthase, Mitochondrial (EC 2.3.3.10, 4.1.3.5), encoded by seqi:A6J79_05860.
Subsystem: Synthesis and degradation of ketone bodies

- Estrone 3-sulfate + H2O → Estrone + Sulfate + H+ in the cytosol. Estrone 3-sulfate sulfohydrolase (EC 3.1.6.1, 3.1.6.2), encoded by vir:X953_15095.
Subsystem: Steroid hormone biosynthesis

- Aminofructose 6-phosphate + ribose-5-phosphate ⇌ Iminoerythrose 4-phosphate + Sedoheptulose7-phosphate in the cytosol. 1-deoxy-1-imino-D-erythrose 4-phosphate synthase (EC 2.2.1.1), encoded by ssr:SALIVB_1600.
Subsystem: Biosynthesis of ansamycins

- dTDP-3-amino-3,4,6-trideoxy-alpha-D-glucose + 2 S-Adenosyl-L-methionine → dTDP-alpha-D-desosamine + 2 S-Adenosyl-homocysteine + 2 H+ in the cytosol. S-Adenosyl-L-Methionine:Dtdp-3-Amino-3,4,6-Trideoxy-Alpha-D-Glucopyranose 3-N,N-Dimethyltransferase (EC 2.1.1.234), encoded by sen:SACE_0718.
Subsystem: Polyketide sugar unit biosynthesis

- Demethylphosphinothricin + Acetyl-CoA ⇌ N-Adpt + CoA + H+ in the cytosol. acetyl-CoA:demethylphosphinothricin N-acetyltransferase (EC 2.3.1.-, 2.3.1.183), encoded by ag:CAA35093.
Subsystem: Phosphonate and phosphinate metabolism

- NADPH + H+ + (2E)-Hexadecenoyl-[acp] ⇌ Palmitoyl-ACP + NADP in the cytosol. enoyl-[acyl-carrier-protein] reductase (NADPH) (n-C16:0) (EC 1.3.1.10, 1.3.1.39), no gene assigned.
Subsystem: palmitate biosynthesis I (animals and fungi)

- Undecaprenyl diphospho N-acetyl-glucosamine + UDP-N-acetyl-D-mannosamine ⇌ N-Acetyl-beta-D-mannosaminyl-1,4-N-acetyl-D- glucosaminyldiphosphoundecaprenol + UDP in the cytosol. Udp-N-Acetyl-D-Mannosamine:N-Acetyl-Beta-D-Glucosaminyldiphosphoundecaprenol Beta-1,4-N-Acetylmannosaminyltransferase (EC 2.4.1.187), no gene assigned.
Subsystem: poly(ribitol phosphate) wall teichoic acid biosynthesis I (B. subtilis)

- Pyruvate + L-Aspartate4-semialdehyde → Dihydrodipicolinate + 2 H2O + H+ in the cytosol. L-Aspartate-4-Semialdehyde Hydro-Lyase (Adding Pyruvate And Cyclizing) (EC 4.2.1.52), no gene assigned.
Subsystem: L-lysine biosynthesis I

- L-alanine-D-glutamate ⇌ L-alanine-L-glutamate in the cytosol. L-alanyl-gamma-glutamate epimerase (EC 5.1.1.-, 5.1.1.20), no gene assigned.
- H2O + L-alanine-L-glutamate ⇌ L-Glutamate + L-Alanine in the cytosol. L-alanyl-gamma-L-glutamate peptidase (EC 3.4.13.18), no gene assigned.
Subsystem: muropeptide degradation

- Squalene 2,3-oxide ⇌ Cycloartenol in the cytosol. (S)-2,3-Epoxysqualene mutase (cyclizing, cycloartenol-forming) (EC 5.4.99.8), no gene assigned.
Subsystem: Steroid biosynthesis

- 2 a nascent peptidoglycan dimer (E. faecium, tetrapeptide) + 3 H2O → a peptidoglycan tetramer with L,D cross-links (L-lys-D-Asn-L-Lys) + 4 D-Alanine + Bactoprenyl diphosphate in the cytosol. RXN-11349 (EC 3.4.16.-), no gene assigned.
- 2 a nascent peptidoglycan dimer (E. faecium, tetrapeptide) ⇌ D-Alanine + a peptidoglycan tetramer with L,D cross-links (L-lys-D-Asn-L-Lys) in the cytosol. rxn47036_c, no gene assigned.
Subsystem: peptidoglycan biosynthesis V (beta-lactam resistance)

- ADP + H+ → ATP + PAN in the cytosol. type III pantothenate kinase (EC 2.7.1.33), no gene assigned.
Subsystem: superpathway of coenzyme A biosynthesis III (mammals)

- 11 NADPH + S-Adenosyl-L-methionine + Acetyl-CoA + 18 H+ + 8 Malonyl-CoA → 6 H2O + 11 NADP + 9 CoA + 8 CO2 + S-Adenosyl-homocysteine + Dihydromonacolin L in the cytosol. Acyl-Coa:Malonyl-Coa C-Acyltransferase (Decarboxylating, Oxoacyl- And Enoyl-Reducing, Thioester-Hydrolysing) (EC 2.3.1.161), no gene assigned.
Subsystem: lovastatin biosynthesis

- L-Cysteine ⇌ H2S + (2R)-2-azaniumyl-4-{[(2R)-2-azaniumyl-2-carboxylatoethyl]sulfanyl}butanoate in the cytosol. rxn45238_c, no gene assigned.
Subsystem: hydrogen sulfide biosynthesis II (mammalian)

- N2 + 8 Reduced-ferredoxins + 16 H2O + 16 ATP ⇌ H2 + 8 Oxidized-ferredoxins + 16 ADP + 16 Phosphate + 2 NH3 + 6 H+ in the cytosol. NITROGENASE-RXN (EC 1.18.6.1), no gene assigned.
Subsystem: nitrogen fixation I (ferredoxin)

- 2 Fe2+ [extracellular] ⇌ 2 Fe2+ [cytosol]. RXN-9458.ce, no gene assigned.
Subsystem: iron reduction and absorption

- L-Aspartate [extracellular] ⇌ L-Aspartate [cytosol]. L-aspartate transport via diffusion (extracellular to periplasm), no gene assigned.
Subsystem: C4 photosynthetic carbon assimilation cycle, NAD-ME type

- 16 Oxidized-ferredoxins + (2S)-2,3-bis{[(3R,7R,11R)-3,7,11,15-tetramethylhexadecyl]oxy}propyl phosphate ⇌ 16 H+ + 2,3-Bis-O-(geranylgeranyl)glycerol 1-phosphate + 16 Reduced-ferredoxins in the cytosol. rxn45744_c, no gene assigned.
Subsystem: archaetidylserine and archaetidylethanolamine biosynthesis

- NAD + 2 H2 + 2 Oxidized-ferredoxins ⇌ NADH + 3 H+ + 2 Reduced-ferredoxins in the cytosol. bifurcating [FeFe] hydrogenase (EC 1.12.1.4), no gene assigned.
Subsystem: hydrogen production I